# De Novo Triacylglycerol Biosynthesis TG(20:0/20:0/i-18:0) (SMP0033790, PW034692)

Organism: Homo sapiens
Category: Metabolic

## Reactions
1. NADH + Dihydroxyacetone phosphate + Hydrogen Ion => NAD + Glycerol 3-phosphate; catalyst: Glycerol-3-phosphate dehydrogenase [NAD(+)], cytoplasmic (GPD1)
2. Eicosanoyl-CoA + Glycerol 3-phosphate => Coenzyme A + LPA(20:0/0:0); catalyst: Glycerol-3-phosphate acyltransferase 1, mitochondrial (GPAM)
3. Eicosanoyl-CoA + LPA(20:0/0:0) => Coenzyme A + PA(20:0/20:0); catalyst: 1-acyl-sn-glycerol-3-phosphate acyltransferase alpha (AGPAT1)
4. Water + PA(20:0/20:0) => DG(20:0/20:0/0:0) + Phosphate; catalyst: Phosphatidate phosphatase LPIN1 (LPIN1)
5. Isooctadecanoyl-CoA + DG(20:0/20:0/0:0) => Coenzyme A + TG(20:0/20:0/i-18:0); catalyst: Diacylglycerol O-acyltransferase 1 (DGAT1)

## Linked pathways
Glycolysis via Dihydroxyacetone phosphate

## Proteins
Glycerol-3-phosphate acyltransferase 1, mitochondrial (GPAM, Q9HCL2); Glycerol-3-phosphate dehydrogenase [NAD(+)], cytoplasmic (GPD1, P21695); 1-acyl-sn-glycerol-3-phosphate acyltransferase alpha (AGPAT1, Q99943); Diacylglycerol O-acyltransferase 1 (DGAT1, O75907); Phosphatidate phosphatase LPIN1 (LPIN1, Q14693)

## Metabolites
Coenzyme A; DG(20:0/20:0/0:0); Dihydroxyacetone phosphate; Eicosanoyl-CoA; Glycerol 3-phosphate; Hydrogen Ion; Isooctadecanoyl-CoA; LPA(20:0/0:0); NAD; NADH; PA(20:0/20:0); Phosphate; TG(20:0/20:0/i-18:0); Water

## Summary
A triglyceride (TG, triacylglycerol, TAG, or triacylglyceride) is an ester derived from glycerol and three fatty acids. Triglycerides are the main constituents of body fat in humans and other animals, as well as vegetable fat. They are also present in the blood to enable the bidirectional transference of adipose fat and blood glucose from the liver, and are a major component of human skin oils. (Wikipedia) De novo biosynthesis of triglycerides is also known as the phosphatidic acid pathway, and it is mainly associated with the liver and adipose tissue. All membrane-localized enzymes are coloured dark green in the image. First, dihydroxyacetone phosphate (or glycerone phosphate) from glycolysis is used by the cytosolic enzyme glycerol-3-phosphate dehydrogenase [NAD(+)] to synthesize sn-glycerol 3-phosphate. Second, the mitochondrial outer membrane enzyme glycerol-3-phosphate acyltransferase esterifies an acyl-group to the sn-1 position of sn-glycerol 3-phosphate to form 1-acyl-sn-glycerol 3-phosphate (lysophosphatidic acid or LPA). The next three steps are localized to the endoplasmic reticulum membrane. The enzyme 1-acyl-sn-glycerol-3-phosphate acyltransferase converts LPA into phosphatidic acid (1,2-diacyl-sn-glycerol 3-phosphate) by esterifying an acyl-group to the sn-2 position of the glycerol backbone. Next, magnesium-dependent phosphatidate phosphatase catalyzes the conversion of phosphatidic acid into diacylglycerol. Last, the enzyme diacylglycerol O-acyltransferase synthesizes triacylglycerol from diacylglycerol and a fatty acyl-CoA.

## References
PMID 18238778, PMID 21873652, PMID 16214399, PMID 8944226, PMID 24549054, PMID 7772607, PMID 14702039, PMID 17974005